One subsystem of Flavobacterium_sp__S21_bc17__testmultiplegenomes_RAST_fbamodel_SEED_model (TheMEMOLab/SalmonMicrobialGenomeAtlas_SMGA), a genome-scale metabolic model of Flavobacterium sp.: 9 reactions and 6 genes.
The model file names no subsystems; reactions are grouped by the subsystem or pathway that their identifiers have in BiGG, VMH, KEGG or MetaCyc, so a group may be only a fragment of its pathway.

1. D ribulose 5 phosphate formate lyase L 3 4 dihydroxybutan 2 one 4 phosphate forming, EC 4.1.99.12
   D-Ribulose5-phosphate => Formate + H+ + 3-4-dihydroxy-2-butanone4-phosphate  (cytosol_0)
   Genes: Flavobacterium_sp._S21_bc17__testmultiplegenomes.RAST.CDS.1830 or Flavobacterium_sp._S21_bc17__testmultiplegenomes.RAST.CDS.2291

2. 5 amino 6 D ribitylaminouracil butanedionetransferase, EC 2.5.1.78
   4--1-D-Ribitylamino-5-aminouracil + 3-4-dihydroxy-2-butanone4-phosphate => 2 H2O + Phosphate + H+ + 6-7-Dimethyl-8--1-D-ribityllumazine  (cytosol_0)
   Genes: Flavobacterium_sp._S21_bc17__testmultiplegenomes.RAST.CDS.654

3. 6 7 Dimethyl 8 1 D ribityllumazine 6 7 dimethyl 8 1 D ribityllumazine 2 3 butanediyltransferase, EC 2.5.1.9
   H+ + 2 6-7-Dimethyl-8--1-D-ribityllumazine => Riboflavin + 4--1-D-Ribitylamino-5-aminouracil  (cytosol_0)
   Genes: Flavobacterium_sp._S21_bc17__testmultiplegenomes.RAST.CDS.3475

4. ATP:riboflavin 5'-phosphotransferase, EC 2.7.1.26
   ATP + Riboflavin <=> ADP + FMN + H+  (cytosol_0)
   Genes: Flavobacterium_sp._S21_bc17__testmultiplegenomes.RAST.CDS.3936

5. ATP:FMN adenylyltransferase, EC 2.7.7.2
   ATP + FMN => PPi + FAD  (cytosol_0)
   Genes: Flavobacterium_sp._S21_bc17__testmultiplegenomes.RAST.CDS.3936

6. GTP 7 8 8 9 dihydrolase diphosphate forming, EC 3.5.4.25
   3 H2O + GTP => PPi + Formate + 3 H+ + 2,5-Diamino-6-(5'-phosphoribosylamino)-4-pyrimidineone  (cytosol_0)
   Genes: Flavobacterium_sp._S21_bc17__testmultiplegenomes.RAST.CDS.2291

7. 2 5 Diamino 6 hydroxy 4 5 phosphoribosylamino pyrimidine 2 aminohydrolase, EC 3.5.4.26
   H2O + H+ + 2,5-Diamino-6-(5'-phosphoribosylamino)-4-pyrimidineone => NH3 + 5-Amino-6--5-phosphoribosylaminouracil  (cytosol_0)
   Genes: Flavobacterium_sp._S21_bc17__testmultiplegenomes.RAST.CDS.2922

8. 5-amino-6-(5-phosphoribitylamino)uracil:NADP+ 1'-oxidoreductase, EC 1.1.1.193
   NADP + 5-Amino-6--5-phosphoribitylaminouracil <=> NADPH + H+ + 5-Amino-6--5-phosphoribosylaminouracil  (cytosol_0)
   Genes: Flavobacterium_sp._S21_bc17__testmultiplegenomes.RAST.CDS.2922

9. 2,5-diamino-6-ribitylamino-4(3H)-pyrimidinone 5'-phosphate deaminase, EC 3.5.4.-
   H2O + H+ + 2,5-diamino-6-ribitylamino-4(3H)-pyrimidinone 5'-phosphate => NH3 + 5-Amino-6--5-phosphoribitylaminouracil  (cytosol_0)
   Genes: Flavobacterium_sp._S21_bc17__testmultiplegenomes.RAST.CDS.2922

Genes: Flavobacterium_sp._S21_bc17__testmultiplegenomes.RAST.CDS.1830, Flavobacterium_sp._S21_bc17__testmultiplegenomes.RAST.CDS.2291, Flavobacterium_sp._S21_bc17__testmultiplegenomes.RAST.CDS.3936, Flavobacterium_sp._S21_bc17__testmultiplegenomes.RAST.CDS.654, Flavobacterium_sp._S21_bc17__testmultiplegenomes.RAST.CDS.3475, Flavobacterium_sp._S21_bc17__testmultiplegenomes.RAST.CDS.2922

Subsystem: Riboflavin metabolism